Lactobacillus plantarum strain FlyG10.1.5 (Tjmoutinho/Lactobacillus): genome-scale metabolic model of Lactiplantibacillus plantarum
File 1590.607.xml in the GitHub repository Tjmoutinho/Lactobacillus.

The model has 1130 reactions, 1170 metabolites and 696 genes. Metabolites by compartment: cytosol 1068, extracellular 102.
The model file names no subsystems; reactions are grouped by the subsystem or pathway that their identifiers have in BiGG, VMH, KEGG or MetaCyc, so a group may be only a fragment of its pathway.

Subsystems (reactions, genes):
- Reactions with no subsystem: 288, 257
- Transport: 108, 120
- Exchange and demand reactions: 103, 0
- Purine metabolism: 46, 41
- Pyrimidine metabolism: 42, 42
- Glycolysis / Gluconeogenesis: 22, 44
- Arginine and proline metabolism: 21, 19
- Glycine, serine and threonine metabolism: 21, 30
- Cysteine and methionine metabolism: 18, 18
- Fatty acid biosynthesis: 18, 5
- Porphyrin and chlorophyll metabolism: 18, 5
- Galactose metabolism: 16, 20
- Phenylalanine, tyrosine and tryptophan biosynthesis: 16, 15
- Pentose phosphate pathway: 16, 23
- Histidine metabolism: 15, 17
- Amino sugar and nucleotide sugar metabolism: 15, 17
- Alanine, aspartate and glutamate metabolism: 14, 21
- Pentose and glucuronate interconversions: 13, 19
- Pantothenate and CoA biosynthesis: 11, 8
- One carbon pool by folate: 11, 8
- Folate biosynthesis: 10, 9
- Starch and sucrose metabolism: 10, 17
- Glycerophospholipid metabolism: 10, 10
- Terpenoid backbone biosynthesis: 9, 13
- Pyruvate metabolism: 9, 18
- Fructose and mannose metabolism: 9, 11
- Propanoate metabolism: 8, 15
- Riboflavin metabolism: 8, 6
- Thiamine metabolism: 8, 7
- Glyoxylate and dicarboxylate metabolism: 8, 7
- Nicotinate and nicotinamide metabolism: 8, 9
- Peptidoglycan biosynthesis: 7, 6
- Streptomycin biosynthesis: 7, 10
- Lysine biosynthesis: 7, 4
- Vitamin B6 metabolism: 7, 5
- Naphthalene degradation: 7, 6
- Ubiquinone and other terpenoid-quinone biosynthesis: 7, 8
- Primary bile acid biosynthesis: 6, 6
- Anthocyanin biosynthesis: 6, 1
- Glutathione metabolism: 5, 6
- Sphingolipid metabolism: 5, 4
- beta-Alanine metabolism: 4, 4
- Atrazine degradation: 4, 3
- Steroid biosynthesis: 4, 1
- Retinol metabolism: 4, 6
- Carbon fixation in photosynthetic organisms: 4, 7
- Glycerolipid metabolism: 4, 10
- Methane metabolism: 3, 5
- Phenylalanine metabolism: 3, 4
- Phosphonate and phosphinate metabolism: 3, 4
- Taurine and hypotaurine metabolism: 3, 7
- Geraniol degradation: 3, 1
- Lysine degradation: 3, 2
- Aminobenzoate degradation: 3, 2
- Valine, leucine and isoleucine degradation: 3, 1
- superpathway of chorismate metabolism: 3, 2
- Drug metabolism - cytochrome P450: 3, 5
- Tryptophan metabolism: 3, 2
- D-Glutamine and D-glutamate metabolism: 3, 3
- Limonene and pinene degradation: 2, 1
- Ascorbate and aldarate metabolism: 2, 4
- Inositol phosphate metabolism: 2, 1
- Arachidonic acid metabolism: 2, 1
- Ether lipid metabolism: 2, 1
- Polycyclic aromatic hydrocarbon degradation: 2, 1
- Chloroalkane and chloroalkene degradation: 2, 5
- Fatty Acid Degradation: 2, 5
- D-Alanine metabolism: 2, 2
- Carotenoid biosynthesis: 2, 2
- Glycosphingolipid biosynthesis - ganglio series: 2, 2
- Benzoate degradation: 2, 1
- Zeatin biosynthesis: 2, 1
- Drug metabolism - other enzymes: 2, 3
- Tyrosine metabolism: 2, 10
- Biosynthesis of siderophore group nonribosomal peptides: 1, 1
- S-adenosyl-L-methionine cycle I: 1, 1
- superpathway of purines degradation in plants: 1, 1
- homospermidine biosynthesis: 1, 1
- (aminomethyl)phosphonate degradation: 1, 1
- Tropane, piperidine and pyridine alkaloid biosynthesis: 1, 1
- 2-deoxy-D-glucose 6-phosphate degradation: 1, 1
- pyruvate fermentation to opines: 1, 1
- L-proline biosynthesis II (from arginine): 1, 4
- poly(ribitol phosphate) wall teichoic acid biosynthesis I (B. subtilis): 1, 1
- fructan biosynthesis: 1, 2
- glycerol degradation I: 1, 5
- citrate lyase activation: 1, 1
- Clavulanic acid biosynthesis: 1, 2
- Synthesis and degradation of ketone bodies: 1, 1
- Lipoic acid metabolism: 1, 2
- succinoglycan biosynthesis: 1, 3
- Flavone and flavonol biosynthesis: 1, 2
- Butanoate metabolism: 1, 1
- rubber biosynthesis: 1, 2
- Nitrogen metabolism: 1, 1
- sophoraflavanone G biosynthesis: 1, 1
- galactitol degradation: 1, 1
- glycerol degradation V: 1, 4
- heterolactic fermentation: 1, 2
- ATP biosynthesis: 1, 4
- Citrate cycle (TCA cycle): 1, 1
- Lipopolysaccharide biosynthesis: 1, 1
- superpathway of methylglyoxal degradation: 1, 2
- aerobic respiration I (cytochrome c): 1, 1
- dibenzothiophene desulfurization: 1, 3
- lactose degradation II: 1, 1
- Cyanoamino acid metabolism: 1, 1
- ophiobolin F biosynthesis: 1, 2
- Metabolism of xenobiotics by cytochrome P450: 1, 5
- L-methionine salvage from L-homocysteine: 1, 1
- L-lysine biosynthesis V: 1, 1
- Sesquiterpenoid and triterpenoid biosynthesis: 1, 1
- Styrene degradation: 1, 1
- C5-Branched dibasic acid metabolism: 1, 1
- sedoheptulose bisphosphate bypass: 1, 3
- pentose phosphate pathway (oxidative branch) I: 1, 1
- superpathway of pentose and pentitol degradation: 1, 1
- superpathway of ergosterol biosynthesis I: 1, 0
- enterobacterial common antigen biosynthesis: 1, 0
- L-isoleucine degradation I: 1, 0
- L-leucine degradation I: 1, 0

Biomass reaction GramPositiveBiomass auto biomass: 41.2914 ATP + 0.00793966 NAD + 0.00793966 NADP + 0.00793966 CoA + 0.00793966 FAD + 0.00793966 Pyridoxal phosphate + 0.00793966 S-Adenosyl-L-methionine + 0.261005 L-Glutamate + 0.00793966 Heme + 0.00793966 Mn2+ + 0.409331 Glycine + 0.00793966 Zn2+ + 0.267561 L-Alanine + 0.0424026 GTP + 0.323695 L-Lysine + 0.148326 L-Aspartate + 0.00793966 GSH + 0.00793966 Sulfate + 0.193398 L-Arginine + 0.0261242 CTP + 0.261005 L-Glutamine + 0.216753 L-Serine + 0.00793966 TPP + 0.00793966 Cu2+ + 0.113498 L-Methionine + 0.0282247 UTP + 0.00793966 Ca2+ + 0.0544956 L-Tryptophan + 0.176189 L-Phenylalanine + 41.257 H+ + 0.11104 L-Tyrosine + 0.056954 L-Cysteine + 0.00793966 Tetrahydrofolate + 0.00793966 Cl- + 0.34746 L-Leucine + 0.0149236 dATP + 0.00793966 Putrescine + 0.0819482 L-Histidine + 0.161028 L-Proline + 0.148326 L-Asparagine + 0.00793966 Co2+ + 0.307716 L-Valine + 0.186842 L-Threonine + 0.00793966 Calomide + 0.00793966 10-Formyltetrahydrofolate + 0.00793966 K+ + 0.00793966 Riboflavin + 0.0119513 dGTP + 0.00793966 Mg + 0.00793966 Spermidine + 0.270429 L-Isoleucine + 0.00793966 5-Methyltetrahydrofolate + 0.0119513 dCTP + 0.0149236 TTP + 0.00793966 Siroheme + 0.00180606 Bactoprenyl diphosphate + 0.00793966 Fe2+ + 0.00793966 fe3 + 0.00180606 tcam + 0.00793966 ACP + 0.00793966 2-Demethylmenaquinone 8 + 0.00793966 Menaquinone 8 + 0.00858713 phosphatidylethanolamine dioctadecanoyl + 0.00858713 Phosphatidylglycerol dioctadecanoyl + 0.00793966 Ubiquinone-8 + 0.00180606 Peptidoglycan polymer (n subunits) + 0.00180606 glycerol teichoic acid (n=45), linked, unsubstituted + 0.00180606 glycerol teichoic acid (n=45), linked, D-ala substituted + 0.00180606 glycerol teichoic acid (n=45), linked, glucose substituted + 0.00858713 Diisoheptadecanoylphosphatidylethanolamine + 0.00858713 Dianteisoheptadecanoylphosphatidylethanolamine + 0.00858713 Diisoheptadecanoylphosphatidylglycerol + 0.00858713 Dianteisoheptadecanoylphosphatidylglycerol + 0.00180606 Stearoyllipoteichoic acid (n=24), linked, unsubstituted + 0.00180606 Isoheptadecanoyllipoteichoic acid (n=24), linked, unsubstituted + 0.00180606 Anteisoheptadecanoyllipoteichoic acid (n=24), linked, unsubstituted + 0.00180606 Stearoyllipoteichoic acid (n=24), linked, glucose substituted + 0.00180606 Isoheptadecanoyllipoteichoic acid (n=24), linked, glucose substituted + 0.00180606 Anteisoheptadecanoyllipoteichoic acid (n=24), linked, glucose substituted + 0.00180606 Stearoyllipoteichoic acid (n=24), linked, N-acetyl-D-glucosamine + 0.00180606 Isoheptadecanoyllipoteichoic acid (n=24), linked, N-acetyl-D-glucosamine + 0.00180606 Anteisoheptadecanoyllipoteichoic acid (n=24), linked, N-acetyl-D-glucosamine + 0.00180606 Stearoyllipoteichoic acid (n=24), linked, D-alanine substituted + 0.00180606 Isoheptadecanoyllipoteichoic acid (n=24), linked, D-alanine substituted + 0.00180606 Anteisoheptadecanoyllipoteichoic acid (n=24), linked, D-alanine substituted + 0.00858713 Stearoylcardiolipin (B. subtilis) + 0.00858713 Isoheptadecanoylcardiolipin (B. subtilis) + 0.00858713 Anteisoheptadecanoylcardiolipin (B. subtilis) + Protein biosynthesis + DNA replication + RNA transcription => 45.354 H2O + 41.257 ADP + 41.2491 Phosphate + 0.184896 PPi + 0.00793966 Dimethylbenzimidazole + 0.00793966 Cobinamide + Biomass + 0.00793966 apo-ACP + 0.00722423 Peptidoglycan polymer (n-1 subunits)